Degradation of aromatic compounds - Tessaracoccus flavus
KEGG pathway tfl01220
Organism: Tessaracoccus flavus (Prokaryotes > Bacteria > Actinomycetota > Tessaracoccus)
The steps and any description are KEGG's general ones. This genome's genes are matched to them by orthology.
Class: Pathway map

Reactions
- Catechol => 2-Hydroxymuconate semialdehyde. Catechol + Oxygen <=> 2-Hydroxymuconate semialdehyde (R00816, EC 1.13.11.2). Catalysed by catechol 2,3-dioxygenase: RPIT_12905.
- 4-Methylcatechol => 2-Hydroxy-5-methyl-cis,cis-muconic semialdehyde. 4-Methylcatechol + Oxygen <=> 2-Hydroxy-5-methyl-cis,cis-muconic semialdehyde (R05295, EC 1.13.11.2). Catalysed by catechol 2,3-dioxygenase: RPIT_12905.
- trans-Cinnamate => cis-3-(3-Carboxyethenyl)-3,5-cyclohexadiene-1,2-diol. trans-Cinnamate + Oxygen + NADH + H+ <=> cis-3-(3-Carboxyethenyl)-3,5-cyclohexadiene-1,2-diol + NAD+ (R06783, EC 1.14.12.19). Catalysed by 3-phenylpropionate/trans-cinnamate dioxygenase ferredoxin component: RPIT_04350.
- 2,3-Dihydroxytoluene => 2-Hydroxy-6-keto-2,4-heptadienoate. 2,3-Dihydroxytoluene + Oxygen <=> 2-Hydroxy-6-keto-2,4-heptadienoate (R04089, EC 1.13.11.2). Catalysed by catechol 2,3-dioxygenase: RPIT_12905.
- 3-Vinylcatechol => 2-Hydroxy-6-oxoocta-2,4,7-trienoate. 3-Vinylcatechol + Oxygen <=> 2-Hydroxy-6-oxoocta-2,4,7-trienoate (R05404, EC 1.13.11.2). Catalysed by catechol 2,3-dioxygenase: RPIT_12905.
- Phenylpropanoate => cis-3-(Carboxy-ethyl)-3,5-cyclo-hexadiene-1,2-diol. Phenylpropanoate + Oxygen + NADH + H+ <=> cis-3-(Carboxy-ethyl)-3,5-cyclo-hexadiene-1,2-diol + NAD+ (R06782, EC 1.14.12.19). Catalysed by 3-phenylpropionate/trans-cinnamate dioxygenase ferredoxin component: RPIT_04350.
